One subsystem of Lactobacillus kunkeei strain MP2 (Tjmoutinho/Lactobacillus), a genome-scale metabolic model of Apilactobacillus kunkeei: 11 reactions and 7 genes.
The model file names no subsystems; reactions are grouped by the subsystem or pathway that their identifiers have in BiGG, VMH, KEGG or MetaCyc, so a group may be only a fragment of its pathway.

- NADP + 5-Methyltetrahydrofolate ⇌ NADPH + H+ + 5-10-Methylenetetrahydrofolate in the cytosol. 5-methyltetrahydrofolate:NADP+ oxidoreductase (EC 1.5.1.20), encoded by 148814_._16_._peg_._560.
- NADP + 5-10-Methylenetetrahydrofolate ⇌ NADPH + 5-10-Methenyltetrahydrofolate in the cytosol. 5,10-methylenetetrahydrofolate:NADP+ oxidoreductase (EC 1.5.1.5), encoded by 148814_._16_._peg_._1250 and 148814_._16_._peg_._1250.
- H2O + 5-10-Methenyltetrahydrofolate ⇌ H+ + 10-Formyltetrahydrofolate in the cytosol. 5,10-Methenyltetrahydrofolate 5-hydrolase(decyclizing) (EC 3.5.4.9), encoded by 148814_._16_._peg_._1308 or (148814_._16_._peg_._1250 and 148814_._16_._peg_._1250).
- ATP + Formate + Tetrahydrofolate ⇌ ADP + Phosphate + 10-Formyltetrahydrofolate in the cytosol. Formate:tetrahydrofolate ligase (ADP-forming) (EC 6.3.4.3), encoded by 148814_._16_._peg_._1308.
- 2 H+ + Tetrahydrofolate + N-Formyl-GAR ⇌ H2O + 5-10-Methenyltetrahydrofolate + GAR in the cytosol. rxn03005 (EC 2.1.2.2), encoded by 148814_._16_._peg_._679.
- H2O + 5-10-Methenyltetrahydrofolate ⇌ H+ + 5-Formyltetrahydrofolate in the cytosol. S-Aminomethyldihydrolipoylprotein:(6S)-tetrahydrofolate aminomethyltransferase (ammonia-forming) (EC 2.1.2.10), encoded by 148814_._16_._peg_._679.
- L-Glutamate + 5-Formyltetrahydrofolate ⇌ H+ + Tetrahydrofolate + N-Formyl-L-glutamate in the cytosol. 5-Formyltetrahydrofolate:L-glutamate N-formiminotransferase (EC 2.1.2.5), encoded by 148814_._16_._peg_._1260.
- NADP + Tetrahydrofolate ⇌ NADPH + H+ + Dihydrofolate in the cytosol. 5,6,7,8-Tetrahydrofolate:NADP+ oxidoreductase (EC 1.5.1.3), encoded by 148814_._16_._peg_._1206.
- NADP + Dihydrofolate ⇌ NADPH + H+ + Folate in the cytosol. Dihydrofolate:NADP+ oxidoreductase (EC 1.5.1.3), encoded by 148814_._16_._peg_._1206.
- ATP + 5-Formyltetrahydrofolate → ADP + Phosphate + 5-10-Methenyltetrahydrofolate in the cytosol. 5-Formyltetrahydrofolate cyclo-ligase (ADP-forming) (EC 6.3.3.2), encoded by 148814_._16_._peg_._1232.
- NAD + 5-Methyltetrahydrofolate ⇌ NADH + H+ + 5-10-Methylenetetrahydrofolate in the cytosol. 5-methyltetrahydrofolate:NAD+ oxidoreductase (EC 1.5.1.20), encoded by 148814_._16_._peg_._560.

Genes: 148814_._16_._peg_._560, 148814_._16_._peg_._1250, 148814_._16_._peg_._1260, 148814_._16_._peg_._1308, 148814_._16_._peg_._1232, 148814_._16_._peg_._679, 148814_._16_._peg_._1206

Subsystem: One carbon pool by folate